Lreu_LR8 (Lactobacillus_reuteri_MM41A_GEM): Alanine and Aspartate Metabolism
Organism: Limosilactobacillus reuteri
7 reactions and 11 genes.
The model file names no subsystems; reactions are grouped by the subsystem or pathway that their identifiers have in BiGG, VMH, KEGG or MetaCyc, so a group may be only a fragment of its pathway.

1. Alanine racemase, EC 5.1.1.1
   L-Alanine <-> D-Alanine  (cytosol)
   Genes: DKZ34_07165 or b4053_missing

2. L-alanine transaminase, EC 2.6.1.2
   2-Oxoglutarate + L-Alanine <-> L-Glutamate + Pyruvate  (cytosol)
   Genes: b2290_missing or DKZ34_03240

3. aspartate transaminase, EC 2.6.1.1
   2-Oxoglutarate + L-Aspartate <-> L-Glutamate + Oxaloacetate  (cytosol)
   Genes: DKZ34_03240

4. Aspartate racemase, EC 5.1.1.13
   D-Aspartate <-> L-Aspartate  (cytosol)
   Genes: DKZ34_02585

5. Asparagine synthase (glutamine-hydrolysing), EC 6.3.5.4
   L-Aspartate + ATP + L-Glutamine + H2O -> AMP + L-Asparagine + L-Glutamate + H+ + Diphosphate  (cytosol)
   Genes: (LLMG_RS01910_missing or DKZ34_07845) or (DKZ34_07845 or lp_3085_missing)

6. L-asparaginase, EC 3.5.1.1, 3.5.1.38, 3.5.5.4
   L-Asparagine + H2O -> L-Aspartate + Ammonium  (cytosol)
   Genes: DKZ34_08745 or b0828_missing

7. Asparagine synthetase, EC 6.3.1.1, 6.3.5.4
   L-Aspartate + ATP + Ammonium -> AMP + L-Asparagine + H+ + Diphosphate  (cytosol)
   Genes: DKZ34_11190 or DKZ34_07845

Genes: DKZ34_07165, b4053_missing, b2290_missing, DKZ34_03240, DKZ34_08745, b0828_missing, LLMG_RS01910_missing, DKZ34_07845, lp_3085_missing, DKZ34_11190, DKZ34_02585